# Biosynthesis of secondary metabolites - Streptococcus ilei I-G2 (part 2 of 2)
KEGG pathway sig01110
Organism: Streptococcus ilei I-G2 (Prokaryotes > Bacteria > Bacilli > Streptococcus)
The steps and any description are KEGG's general ones. This genome's genes are matched to them by orthology.

[Further reactions]
(S)-2-Acetolactate <=> (R)-Acetoin. (S)-2-Acetolactate <=> (R)-Acetoin + CO2 (R02948, EC 4.1.1.5). Catalysed by acetolactate decarboxylase: N596_04140.
Diacetyl <=> (S)-Acetoin. Diacetyl + NADH + H+ <=> (S)-Acetoin + NAD+ (R09078, EC 1.1.1.304). Catalysed by meso-butanediol dehydrogenase / (S,S)-butanediol dehydrogenase / diacetyl reductase: N596_03075.
L-Valine <=> 3-Methyl-2-oxobutanoic acid. L-Valine + Pyruvate <=> 3-Methyl-2-oxobutanoic acid + L-Alanine (R01215, EC 2.6.1.66). Catalysed by alanine-synthesizing transaminase: N596_05350.
2-Oxoglutarate <=> Succinyl-CoA. 2-Oxoglutarate + CoA + NAD+ <=> Succinyl-CoA + CO2 + NADH + H+ (R08549, EC 1.2.1.105). Catalysed by dihydrolipoyl dehydrogenase: N596_02435.
Uroporphyrinogen I <=> Coproporphyrinogen I. Uroporphyrinogen I <=> Coproporphyrinogen I + 4 CO2 (R04972, EC 4.1.1.37). Catalysed by uroporphyrinogen decarboxylase: N596_08835.
3-Phospho-D-glycerate <=> 3-Phospho-D-glyceroyl phosphate. ATP + 3-Phospho-D-glycerate <=> ADP + 3-Phospho-D-glyceroyl phosphate (R01512, EC 2.7.2.3). Catalysed by phosphoglycerate kinase: N596_06210.
L-Serine <=> Pyruvate. L-Serine <=> Pyruvate + Ammonia (R00220, EC 4.3.1.17, 4.3.1.19). Catalysed by L-serine dehydratase: N596_07105, N596_07110; threonine dehydratase: N596_09155.
L-Cystathionine <=> L-Homocysteine. L-Cystathionine + H2O <=> L-Homocysteine + Ammonia + Pyruvate (R01286, EC 4.4.1.13). Catalysed by cysteine-S-conjugate beta-lyase: N596_04810.
2-(2'-Methylthio)ethylmalic acid <=> 3-(2'-Methylthio)ethylmalic acid (R08620, EC 4.2.1.170). Catalysed by 3-isopropylmalate/(R)-2-methylmalate dehydratase large subunit: N596_02115.
2-Oxo-5-methylthiopentanoic acid <=> Homomethionine. 2-Oxo-5-methylthiopentanoic acid + L-Amino acid <=> Homomethionine + 2-Oxo acid (R08622, EC 2.6.1.-). Catalysed by branched-chain amino acid aminotransferase: N596_02185.
L-Homocysteine <=> L-Methionine. 5-Methyltetrahydropteroyltri-L-glutamate + L-Homocysteine <=> Tetrahydropteroyltri-L-glutamate + L-Methionine (R04405, EC 2.1.1.14). Catalysed by 5-methyltetrahydropteroyltriglutamate--homocysteine methyltransferase: N596_05575.
D-Glycerate <=> 2-Phospho-D-glycerate. D-Glycerate + ATP <=> 2-Phospho-D-glycerate + ADP (R08572, EC 2.7.1.165). Catalysed by glycerate 2-kinase: N596_04175.
2-Phospho-D-glycerate <=> Phosphoenolpyruvate. 2-Phospho-D-glycerate <=> Phosphoenolpyruvate + H2O (R00658, EC 4.2.1.11). Catalysed by enolase 1/2/3: N596_04165.
2-Phospho-D-glycerate <=> 3-Phospho-D-glycerate (R01518, EC 5.4.2.11). Catalysed by 2,3-bisphosphoglycerate-dependent phosphoglycerate mutase: N596_00450.
Ammonia <=> Carbamoyl phosphate. ATP + Ammonia + HCO3- <=> ADP + Carbamoyl phosphate + H2O (R00150, EC 2.7.2.2). Catalysed by carbamate kinase: N596_00925.
Ammonia <=> L-Glutamine. L-Glutamine + H2O <=> L-Glutamate + Ammonia (R00256, EC 6.3.5.5). Catalysed by carbamoyl-phosphate synthase large subunit: N596_02850; carbamoyl-phosphate synthase small subunit: N596_02855.
ATP + Glycerol <=> ADP + sn-Glycerol 3-phosphate (R00847, EC 2.7.1.30). Catalysed by glycerol kinase: glpK (N596_03095).
Links Glycerol and Glycerone. Glycerol + NAD+ <=> Glycerone + NADH + H+ (R01034, EC 1.1.1.6). Catalysed by glycerol dehydrogenase: gldA (N596_08730).
Phosphatidate <=> CDP-diacylglycerol. CTP + Phosphatidate <=> Diphosphate + CDP-diacylglycerol (R01799, EC 2.7.7.41). Catalysed by phosphatidate cytidylyltransferase: N596_08890.
Phosphatidate <=> 1-Acyl-sn-glycerol 3-phosphate. Phosphatidate + CoA <=> 1-Acyl-sn-glycerol 3-phosphate + Acyl-CoA (R02241, EC 2.3.1.51). Catalysed by 1-acyl-sn-glycerol-3-phosphate acyltransferase: N596_00870.
1,2-Diacyl-sn-glycerol <=> Phosphatidate. ATP + 1,2-Diacyl-sn-glycerol <=> ADP + Phosphatidate (R02240, EC 2.7.1.107). Catalysed by diacylglycerol kinase (ATP): N596_03585.
sn-Glycerol 3-phosphate <=> Glycerone phosphate. sn-Glycerol 3-phosphate + NAD+ <=> Glycerone phosphate + NADH + H+ (R00842, EC 1.1.1.94). Catalysed by glycerol-3-phosphate dehydrogenase (NAD(P)+): N596_06485.
sn-Glycerol 3-phosphate <=> Glycerone phosphate. sn-Glycerol 3-phosphate + NADP+ <=> Glycerone phosphate + NADPH + H+ (R00844, EC 1.1.1.94). Catalysed by glycerol-3-phosphate dehydrogenase (NAD(P)+): N596_06485.
sn-Glycerol 3-phosphate <=> Glycerone phosphate. sn-Glycerol 3-phosphate + Oxygen <=> Glycerone phosphate + Hydrogen peroxide (R00846, EC 1.1.3.21). Catalysed by alpha-glycerophosphate oxidase: N596_03090.
sn-Glycerol 3-phosphate <=> 1-Acyl-sn-glycerol 3-phosphate. Acyl phosphate + sn-Glycerol 3-phosphate <=> 1-Acyl-sn-glycerol 3-phosphate + Orthophosphate (R12241, EC 2.3.1.275). Catalysed by acyl phosphate:glycerol-3-phosphate acyltransferase: N596_02160.
D-Fructose 6-phosphate <=> D-Fructose 1,6-bisphosphate. ATP + D-Fructose 6-phosphate <=> ADP + D-Fructose 1,6-bisphosphate (R00756, EC 2.7.1.11). Catalysed by 6-phosphofructokinase 1: N596_01310.
D-Fructose 1,6-bisphosphate <=> Glycerone phosphate + D-Glyceraldehyde 3-phosphate (R01068, EC 4.1.2.13). Catalysed by fructose-bisphosphate aldolase, class II: N596_08990.
D-Glyceraldehyde 3-phosphate <=> Glycerone phosphate (R01015, EC 5.3.1.1). Catalysed by triosephosphate isomerase (TIM): N596_04275.
D-Glyceraldehyde 3-phosphate <=> 3-Phospho-D-glyceroyl phosphate. D-Glyceraldehyde 3-phosphate + Orthophosphate + NAD+ <=> 3-Phospho-D-glyceroyl phosphate + NADH + H+ (R01061, EC 1.2.1.12). Catalysed by glyceraldehyde 3-phosphate dehydrogenase (phosphorylating): N596_06220.
D-Ribose 5-phosphate <=> 5-Phospho-alpha-D-ribose 1-diphosphate. ATP + D-Ribose 5-phosphate <=> AMP + 5-Phospho-alpha-D-ribose 1-diphosphate (R01049, EC 2.7.6.1). Catalysed by ribose-phosphate pyrophosphokinase: N596_02260, N596_07430.
D-Ribose 5-phosphate <=> D-Ribulose 5-phosphate (R01056, EC 5.3.1.6). Catalysed by ribose 5-phosphate isomerase A: N596_01995.
D-Glyceraldehyde 3-phosphate + Sedoheptulose 7-phosphate <=> D-Erythrose 4-phosphate + D-Fructose 6-phosphate. Sedoheptulose 7-phosphate + D-Glyceraldehyde 3-phosphate <=> D-Erythrose 4-phosphate + D-Fructose 6-phosphate (R08575, EC 2.2.1.2). Catalysed by transaldolase: N596_08725.
2-Oxoadipate <=> Glutaryl-CoA. 2-Oxoadipate + CoA + NAD+ <=> Glutaryl-CoA + CO2 + NADH + H+ (R01933, EC 1.2.1.-). Catalysed by dihydrolipoyl dehydrogenase: N596_02435.
Deacetylcephalosporin C <=> Cephalosporin C. Cephalosporin C + H2O <=> Deacetylcephalosporin C + Acetate (R03062, EC 3.1.1.41). Catalysed by cephalosporin-C deacetylase: N596_02455.
Indole <=> L-Tryptophan. L-Serine + Indole <=> L-Tryptophan + H2O (R00674, EC 4.2.1.20). Catalysed by tryptophan synthase alpha chain: N596_03945; tryptophan synthase beta chain: N596_00225, N596_03950.
L-Arginine <=> L-Citrulline. L-Arginine + H2O <=> L-Citrulline + Ammonia (R00552, EC 3.5.3.6). Catalysed by arginine deiminase: N596_00915.
Prephenate <=> 3-(4-Hydroxyphenyl)pyruvate. Prephenate + NAD+ <=> 3-(4-Hydroxyphenyl)pyruvate + CO2 + NADH + H+ (R01728, EC 1.3.1.12). Catalysed by prephenate dehydrogenase: N596_03545.
D-Glucose 1-phosphate <=> alpha-D-Glucose 6-phosphate (R00959, EC 5.4.2.2). Catalysed by phosphoglucomutase: N596_02300.
alpha-D-Glucose 6-phosphate <=> beta-D-Glucose 6-phosphate (R02739, EC 5.3.1.9). Catalysed by glucose-6-phosphate isomerase: pgi (N596_06595).
beta-D-Glucose 6-phosphate <=> D-Glucono-1,5-lactone 6-phosphate. beta-D-Glucose 6-phosphate + NADP+ <=> D-Glucono-1,5-lactone 6-phosphate + NADPH + H+ (R02736, EC 1.1.1.363, 1.1.1.49). Catalysed by glucose-6-phosphate 1-dehydrogenase: N596_04415.
D-Glucono-1,5-lactone 6-phosphate <=> 6-Phospho-D-gluconate. D-Glucono-1,5-lactone 6-phosphate + H2O <=> 6-Phospho-D-gluconate (R02035, EC 3.1.1.31). Catalysed by 6-phosphogluconolactonase: N596_04155.
6-Phospho-D-gluconate <=> D-Ribulose 5-phosphate. 6-Phospho-D-gluconate + NADP+ <=> D-Ribulose 5-phosphate + CO2 + NADPH + H+ (R01528, EC 1.1.1.44). Catalysed by 6-phosphogluconate dehydrogenase: N596_05120.
6-Phospho-D-gluconate <=> D-Ribulose 5-phosphate. 6-Phospho-D-gluconate + NAD+ <=> D-Ribulose 5-phosphate + CO2 + NADH + H+ (R10221, EC 1.1.1.343). Catalysed by 6-phosphogluconate dehydrogenase: N596_05120.
beta-D-Glucose 6-phosphate <=> D-Glucono-1,5-lactone 6-phosphate. beta-D-Glucose 6-phosphate + NAD+ <=> D-Glucono-1,5-lactone 6-phosphate + NADH + H+ (R10907, EC 1.1.1.363). Catalysed by glucose-6-phosphate 1-dehydrogenase: N596_04415.
alpha-D-Glucose 6-phosphate <=> beta-D-Fructose 6-phosphate (R02740, EC 5.3.1.9). Catalysed by glucose-6-phosphate isomerase: pgi.
alpha-D-Glucose 6-phosphate <=> D-Fructose 6-phosphate (R13199, EC 5.3.1.9). Catalysed by glucose-6-phosphate isomerase: pgi.
D-Glucose 1-phosphate <=> D-Glucose 6-phosphate (R08639, EC 5.4.2.2). Catalysed by phosphoglucomutase: N596_02300.
D-Glucose 6-phosphate <=> D-Glucose. ATP + D-Glucose <=> ADP + D-Glucose 6-phosphate (R00299, EC 2.7.1.2). Catalysed by glucokinase: N596_02730.
D-Glucose 6-phosphate <=> D-Fructose 6-phosphate (R00771, EC 5.3.1.9). Catalysed by glucose-6-phosphate isomerase: pgi.
1D-myo-Inositol 3-phosphate <=> myo-Inositol. 1D-myo-Inositol 3-phosphate + H2O <=> myo-Inositol + Orthophosphate (R01187, EC 3.1.3.25). Catalysed by myo-inositol-1(or 4)-monophosphatase: N596_01375.
Starch <=> D-Glucose 1-phosphate. Starch + Orthophosphate <=> Amylose + D-Glucose 1-phosphate (R02111, EC 2.4.1.1). Catalysed by glycogen phosphorylase: N596_06945; 4-alpha-glucanotransferase: N596_06950; pullulanase: N596_03580, N596_06985.
Starch <=> Maltose + Dextrin. Starch <=> Dextrin + Maltose (R02112, EC 3.2.1.1, 3.2.1.133). Catalysed by alpha-amylase: N596_03925; cyclomaltodextrinase / maltogenic alpha-amylase / neopullulanase: N596_03150.
Maltodextrin <=> Maltose. Maltodextrin + H2O <=> Maltose (R11262, EC 3.2.1.1, 3.2.1.133). Catalysed by alpha-amylase: N596_03925; cyclomaltodextrinase / maltogenic alpha-amylase / neopullulanase: N596_03150.
L-Homoserine <=> O-Succinyl-L-homoserine. Succinyl-CoA + L-Homoserine <=> CoA + O-Succinyl-L-homoserine (R01777, EC 2.3.1.46). Catalysed by homoserine O-succinyltransferase/O-acetyltransferase: N596_01705.
O-Succinyl-L-homoserine <=> Succinate + L-Cystathionine. O-Succinyl-L-homoserine + L-Cysteine <=> L-Cystathionine + Succinate (R03260, EC 2.5.1.48). Catalysed by cystathionine gamma-synthase: N596_04815.
L-Threonine <=> 2-Oxobutanoate. L-Threonine <=> 2-Oxobutanoate + Ammonia (R00996, EC 4.3.1.19). Catalysed by threonine dehydratase: N596_09155.
Penicillin <=> Penicilloic acid. Penicillin + H2O <=> Penicilloic acid (R06363, EC 3.5.2.6). Catalysed by beta-lactamase class A: N596_00905.
Fe-coproporphyrin III <=> Coproporphyrin III. Fe-coproporphyrin III + 2 H+ <=> Coproporphyrin III + Fe2+ (R11329, EC 4.99.1.9). Catalysed by protoporphyrin/coproporphyrin ferrochelatase: N596_01595.
AMP <=> ADP. ATP + AMP <=> 2 ADP (R00127, EC 2.7.4.3). Catalysed by adenylate kinase: N596_08030.
IMP <=> 1-(5'-Phosphoribosyl)-5-formamido-4-imidazolecarboxamide. IMP + H2O <=> 1-(5'-Phosphoribosyl)-5-formamido-4-imidazolecarboxamide (R01127, EC 3.5.4.10). Catalysed by phosphoribosylaminoimidazolecarboxamide formyltransferase / IMP cyclohydrolase: N596_07495.
IMP <=> Xanthosine 5'-phosphate. IMP + NAD+ + H2O <=> Xanthosine 5'-phosphate + NADH + H+ (R01130, EC 1.1.1.205). Catalysed by IMP dehydrogenase: N596_07160.
Xanthosine 5'-phosphate <=> Xanthine. Xanthosine 5'-phosphate + Diphosphate <=> Xanthine + 5-Phospho-alpha-D-ribose 1-diphosphate (R02142, EC 2.4.2.22, 2.4.2.8). Catalysed by hypoxanthine phosphoribosyltransferase: N596_07285; xanthine phosphoribosyltransferase: N596_02560.
Xanthosine <=> Xanthine. Xanthosine + Orthophosphate <=> Xanthine + alpha-D-Ribose 1-phosphate (R02297, EC 2.4.2.1). Catalysed by purine-nucleoside phosphorylase: N596_02010; purine-nucleoside phosphorylase: N596_02020.
L-Asparagine <=> L-Aspartate. ATP + L-Aspartate + Ammonia <=> AMP + Diphosphate + L-Asparagine (R00483, EC 6.3.1.1). Catalysed by aspartate--ammonia ligase: N596_07840.
L-Asparagine <=> L-Aspartate. L-Asparagine + H2O <=> L-Aspartate + Ammonia (R00485, EC 3.5.1.1). Catalysed by L-asparaginase: N596_05365.
(S)-Lactate <=> Pyruvate. (S)-Lactate + NAD+ <=> Pyruvate + NADH + H+ (R00703, EC 1.1.1.27). Catalysed by L-lactate dehydrogenase: N596_02215.
Ethanol <=> Acetaldehyde. Ethanol + NAD+ <=> Acetaldehyde + NADH + H+ (R00754, EC 1.1.1.1). Catalysed by acetaldehyde dehydrogenase / alcohol dehydrogenase: N596_07630.
5-Phosphoribosylamine <=> 5-Phospho-alpha-D-ribose 1-diphosphate. 5-Phosphoribosylamine + Diphosphate + L-Glutamate <=> L-Glutamine + 5-Phospho-alpha-D-ribose 1-diphosphate + H2O (R01072, EC 2.4.2.14). Catalysed by amidophosphoribosyltransferase: N596_07480.
L-Leucine <=> 4-Methyl-2-oxopentanoate. L-Leucine + 2-Oxoglutarate <=> 4-Methyl-2-oxopentanoate + L-Glutamate (R01090, EC 2.6.1.42). Catalysed by branched-chain amino acid aminotransferase: N596_02185.
alpha-D-Glucose <=> beta-D-Glucose (R01602, EC 5.1.3.3). Catalysed by aldose 1-epimerase: N596_07600.
beta-D-Glucose <=> beta-D-Glucose 6-phosphate. ATP + beta-D-Glucose <=> ADP + beta-D-Glucose 6-phosphate (R01600, EC 2.7.1.2). Catalysed by glucokinase: N596_02730.
Apo-[acyl-carrier protein] <=> Acyl-carrier protein. CoA + Apo-[acyl-carrier protein] <=> Adenosine 3',5'-bisphosphate + Acyl-carrier protein (R01625, EC 2.7.8.7). Catalysed by holo-[acyl-carrier protein] synthase: N596_05380.
alpha-D-Glucose <=> alpha-D-Glucose 6-phosphate. ATP + alpha-D-Glucose <=> ADP + alpha-D-Glucose 6-phosphate (R01786, EC 2.7.1.2). Catalysed by glucokinase: N596_02730.
N6-Acetyl-LL-2,6-diaminoheptanedioate <=> LL-2,6-Diaminoheptanedioate. N6-Acetyl-LL-2,6-diaminoheptanedioate + H2O <=> Acetate + LL-2,6-Diaminoheptanedioate (R02733, EC 3.5.1.47). Catalysed by N-acetyldiaminopimelate deacetylase: N596_06510.
(R,R)-Butane-2,3-diol <=> (R)-Acetoin. (R,R)-Butane-2,3-diol + NAD+ <=> (R)-Acetoin + NADH + H+ (R02946, EC 1.1.1.4). Catalysed by (R,R)-butanediol dehydrogenase / meso-butanediol dehydrogenase / diacetyl reductase: N596_05320; meso-butanediol dehydrogenase / (S,S)-butanediol dehydrogenase / diacetyl reductase: N596_03075.
(S,S)-Butane-2,3-diol <=> (S)-Acetoin. (S,S)-Butane-2,3-diol + NAD+ <=> (S)-Acetoin + NADH + H+ (R03707, EC 1.1.1.76). Catalysed by meso-butanediol dehydrogenase / (S,S)-butanediol dehydrogenase / diacetyl reductase: N596_03075.
5-Phosphoribosylamine <=> 5'-Phosphoribosylglycinamide. ATP + 5-Phosphoribosylamine + Glycine <=> ADP + Orthophosphate + 5'-Phosphoribosylglycinamide (R04144, EC 6.3.4.13). Catalysed by phosphoribosylamine---glycine ligase: N596_07530.
5'-Phosphoribosylglycinamide <=> 5'-Phosphoribosyl-N-formylglycinamide. 10-Formyltetrahydrofolate + 5'-Phosphoribosylglycinamide <=> Tetrahydrofolate + 5'-Phosphoribosyl-N-formylglycinamide (R04325, EC 2.1.2.2). Catalysed by phosphoribosylglycinamide formyltransferase 1: N596_07490.
5'-Phosphoribosyl-N-formylglycinamide <=> 2-(Formamido)-N1-(5'-phosphoribosyl)acetamidine. ATP + 5'-Phosphoribosyl-N-formylglycinamide + L-Glutamine + H2O <=> ADP + Orthophosphate + 2-(Formamido)-N1-(5'-phosphoribosyl)acetamidine + L-Glutamate (R04463, EC 6.3.5.3). Catalysed by phosphoribosylformylglycinamidine synthase: N596_07475.
2-(Formamido)-N1-(5'-phosphoribosyl)acetamidine <=> Aminoimidazole ribotide. ATP + 2-(Formamido)-N1-(5'-phosphoribosyl)acetamidine <=> ADP + Orthophosphate + Aminoimidazole ribotide (R04208, EC 6.3.3.1). Catalysed by phosphoribosylformylglycinamidine cyclo-ligase: N596_07485.
Aminoimidazole ribotide <=> 5-Carboxyamino-1-(5-phospho-D-ribosyl)imidazole. ATP + Aminoimidazole ribotide + HCO3- <=> ADP + Orthophosphate + 5-Carboxyamino-1-(5-phospho-D-ribosyl)imidazole (R07404, EC 6.3.4.18). Catalysed by 5-(carboxyamino)imidazole ribonucleotide synthase: N596_07540.
5-Carboxyamino-1-(5-phospho-D-ribosyl)imidazole <=> 1-(5-Phospho-D-ribosyl)-5-amino-4-imidazolecarboxylate (R07405, EC 5.4.99.18). Catalysed by 5-(carboxyamino)imidazole ribonucleotide mutase: N596_07535.
1-(5-Phospho-D-ribosyl)-5-amino-4-imidazolecarboxylate <=> 1-(5'-Phosphoribosyl)-5-amino-4-(N-succinocarboxamide)-imidazole. ATP + 1-(5-Phospho-D-ribosyl)-5-amino-4-imidazolecarboxylate + L-Aspartate <=> ADP + Orthophosphate + 1-(5'-Phosphoribosyl)-5-amino-4-(N-succinocarboxamide)-imidazole (R04591, EC 6.3.2.6). Catalysed by phosphoribosylaminoimidazole-succinocarboxamide synthase: N596_07470.
1-(5'-Phosphoribosyl)-5-amino-4-(N-succinocarboxamide)-imidazole <=> 1-(5'-Phosphoribosyl)-5-amino-4-imidazolecarboxamide. 1-(5'-Phosphoribosyl)-5-amino-4-(N-succinocarboxamide)-imidazole <=> Fumarate + 1-(5'-Phosphoribosyl)-5-amino-4-imidazolecarboxamide (R04559, EC 4.3.2.2). Catalysed by adenylosuccinate lyase: N596_07560.
1-(5'-Phosphoribosyl)-5-amino-4-imidazolecarboxamide <=> 1-(5'-Phosphoribosyl)-5-formamido-4-imidazolecarboxamide. 10-Formyltetrahydrofolate + 1-(5'-Phosphoribosyl)-5-amino-4-imidazolecarboxamide <=> Tetrahydrofolate + 1-(5'-Phosphoribosyl)-5-formamido-4-imidazolecarboxamide (R04560, EC 2.1.2.3). Catalysed by phosphoribosylaminoimidazolecarboxamide formyltransferase / IMP cyclohydrolase: N596_07495.
N6-Acetyl-LL-2,6-diaminoheptanedioate <=> N-Acetyl-L-2-amino-6-oxopimelate. N6-Acetyl-LL-2,6-diaminoheptanedioate + 2-Oxoglutarate <=> N-Acetyl-L-2-amino-6-oxopimelate + L-Glutamate (R04467, EC 2.6.1.-). Catalysed by aminotransferase: N596_07450.
meso-2,3-Butanediol <=> (S)-Acetoin. meso-2,3-Butanediol + NAD+ <=> (S)-Acetoin + NADH + H+ (R10504, EC 1.1.1.-). Catalysed by (R,R)-butanediol dehydrogenase / meso-butanediol dehydrogenase / diacetyl reductase: N596_05320.
meso-2,3-Butanediol <=> (R)-Acetoin. meso-2,3-Butanediol + NAD+ <=> (R)-Acetoin + NADH + H+ (R10505, EC 1.1.1.-). Catalysed by meso-butanediol dehydrogenase / (S,S)-butanediol dehydrogenase / diacetyl reductase: N596_03075.
UDP-glucose <=> D-Glucose 1-phosphate. UTP + D-Glucose 1-phosphate <=> Diphosphate + UDP-glucose (R00289, EC 2.7.7.9). Catalysed by UTP--glucose-1-phosphate uridylyltransferase: N596_06490.
D-Fructose <=> D-Fructose 6-phosphate. ATP + D-Fructose <=> ADP + D-Fructose 6-phosphate (R00760, EC 2.7.1.4). Catalysed by fructokinase: N596_05415.
Sucrose <=> D-Fructose. Sucrose + H2O <=> D-Fructose + D-Glucose (R00801, EC 3.2.1.26). Catalysed by beta-fructofuranosidase: N596_00385, N596_05425.
Enzyme N6-(dihydrolipoyl)lysine + NAD+ <=> Enzyme N6-(lipoyl)lysine + NADH + H+ (R07618, EC 1.8.1.4). Catalysed by dihydrolipoyl dehydrogenase: N596_02435.
Sinigrin-6-phosphate + H2O <=> Allyl isothiocyanate + Sulfate + D-Glucose 6-phosphate (R13792, EC 3.2.1.86). Catalysed by 6-phospho-beta-glucosidase: N596_05630, N596_08780.

[Other genes on the map]
N596_07460: phosphate acyltransferase [K03621; EC 2.3.1.274]

[Modules complete in this genome]
Valine/isoleucine biosynthesis, pyruvate => valine / 2-oxobutanoate => isoleucine (M00019)
Cysteine biosynthesis, serine => cysteine (M00021)
Tryptophan biosynthesis, chorismate => tryptophan (M00023)
C10-C20 isoprenoid biosynthesis, bacteria (M00364)
Threonine biosynthesis, aspartate => homoserine => threonine (M00018)
Leucine biosynthesis, 2-oxoisovalerate => 2-oxoisocaproate (M00432)
dTDP-L-Rha biosynthesis, Glc-1P => dTDP-L-Rha (M00793)

[Related pathways]
Glycolysis / Gluconeogenesis; Citrate cycle (TCA cycle); Pentose phosphate pathway; Ubiquinone and other terpenoid-quinone biosynthesis; Arginine biosynthesis; Purine metabolism; Alanine, aspartate and glutamate metabolism; Glycine, serine and threonine metabolism; Monobactam biosynthesis; Cysteine and methionine metabolism; Valine, leucine and isoleucine degradation; Valine, leucine and isoleucine biosynthesis; Lysine biosynthesis; Penicillin and cephalosporin biosynthesis; Histidine metabolism; Phenylalanine, tyrosine and tryptophan biosynthesis; Cyanoamino acid metabolism; Starch and sucrose metabolism; Streptomycin biosynthesis; Polyketide sugar unit biosynthesis; Acarbose and validamycin biosynthesis; Glycerophospholipid metabolism; Glyoxylate and dicarboxylate metabolism; Butanoate metabolism; Riboflavin metabolism; Pantothenate and CoA biosynthesis; Porphyrin metabolism; Terpenoid backbone biosynthesis
